EMBL GEMs Rickettsia raoultii IM16: Transport
Organism: Rickettsia raoultii IM16
50 reactions and 10 genes.
The model file names no subsystems; reactions are grouped by the subsystem or pathway that their identifiers have in BiGG, VMH, KEGG or MetaCyc, so a group may be only a fragment of its pathway.

- ATP [cytosol] + H2O [cytosol] + L-Alanine [extracellular space] -> ADP [cytosol] + L-Alanine [cytosol] + H+ [cytosol] + Phosphate [cytosol]. L-alanine transport via ABC system, no gene assigned.
- AMP [extracellular space] + H+ [extracellular space] <-> AMP [cytosol] + H+ [cytosol]. AMP transport inout via proton symport, no gene assigned.
- L-Arabinose [extracellular space] + H+ [extracellular space] <-> L-Arabinose [cytosol] + H+ [cytosol]. L-arabinose transport via proton symport, no gene assigned.
- L-Asparagine [extracellular space] + H+ [extracellular space] <-> L-Asparagine [cytosol] + H+ [cytosol]. L asparagine reversible transport via proton symport, no gene assigned.
- Citrate [extracellular space] + Co2+ [extracellular space] + H+ [extracellular space] -> Citrate [cytosol] + Co2+ [cytosol] + H+ [cytosol]. Citrate transport in via Co complex, no gene assigned.
- Citrate [extracellular space] + H+ [extracellular space] + Zinc [extracellular space] -> Citrate [cytosol] + H+ [cytosol] + Zinc [cytosol]. Citrate transport in via Zn complex, no gene assigned.
- H+ [cytosol] + 2 Chloride [extracellular space] <-> 2 Chloride [cytosol] + H+ [extracellular space]. Chloride transport via proton antiport (2:1) (periplasm), no gene assigned.
- CoA [extracellular space] <-> CoA [cytosol]. COAt, no gene assigned.
- ATP [cytosol] + H2O [cytosol] + Cu2+ [extracellular space] -> ADP [cytosol] + Cu2+ [cytosol] + H+ [cytosol] + Phosphate [cytosol]. Copper transport via ABC system (EC 3.6.3.4), no gene assigned.
- Cys-Gly [extracellular space] + H+ [extracellular space] -> Cys-Gly [cytosol] + H+ [cytosol]. Cys Gly transport in via symport, no gene assigned.
- Dodecanoate (n-C12:0) [periplasm] + H+ [periplasm] -> Dodecanoate (n-C12:0) [cytosol] + H+ [cytosol]. Dodecanoate transport via proton symport, no gene assigned.
- ATP [cytosol] + H2O [cytosol] + Fe2+ [extracellular space] -> ADP [cytosol] + Fe2+ [cytosol] + H+ [cytosol] + Phosphate [cytosol]. Iron (II) transport via ABC system, encoded by WP_064464820.1 or (WP_077181538.1 and WP_084793425.1).
- ATP [cytosol] + H2O [cytosol] + Fe3+ [extracellular space] -> ADP [cytosol] + Fe3+ [cytosol] + H+ [cytosol] + Phosphate [cytosol]. Iron (III) transport via ABC system (EC 3.6.3.30), encoded by WP_077181538.1 and WP_084793425.1.
- H+ [extracellular space] + Folate [extracellular space] <-> H+ [cytosol] + Folate [cytosol]. Folate transport via proton simport, no gene assigned.
- Fumarate [extracellular space] + H+ [extracellular space] <-> Fumarate [cytosol] + H+ [cytosol]. Fumarate reversible transport via symport, encoded by WP_077181511.1.
- 2 Phosphate [cytosol] + D-Glucose 1-phosphate [extracellular space] -> D-Glucose 1-phosphate [cytosol] + 2 Phosphate [extracellular space]. Glucose 1 phosphate transport via phosphate antiport, no gene assigned.
- D-Glucuronate [extracellular space] + H+ [extracellular space] <-> D-Glucuronate [cytosol] + H+ [cytosol]. D-glucuronate transport via proton symport, reversible, no gene assigned.
- L-Glutamate [extracellular space] + H+ [extracellular space] <-> L-Glutamate [cytosol] + H+ [cytosol]. L glutamate transport via proton symport  reversible, encoded by WP_077181511.1.
- L-Glutamate [extracellular space] + Sodium [extracellular space] -> L-Glutamate [cytosol] + Sodium [cytosol]. Na+/glutamate symport, encoded by WP_077181511.1.
- Glycerol 3-phosphate [extracellular space] + H+ [extracellular space] -> Glycerol 3-phosphate [cytosol] + H+ [cytosol]. Glycerol 3 phosphate transport in via proton symport, encoded by WP_064462937.1.
- Glycine betaine [extracellular space] + H+ [extracellular space] <-> Glycine betaine [cytosol] + H+ [cytosol]. Glycine betaine transport via proton symport, reversible, no gene assigned.
- Phosphate [cytosol] + Glycerol 3-phosphate [extracellular space] -> Glycerol 3-phosphate [cytosol] + Phosphate [extracellular space]. Glycerol-3-phosphate : phosphate antiporter, encoded by WP_064462937.1.
- GMP [extracellular space] + H+ [extracellular space] <-> GMP [cytosol] + H+ [cytosol]. GMP transport inout via proton symport, no gene assigned.
- H+ [extracellular space] + Hexadecanoate (n-C16:0) [extracellular space] -> H+ [cytosol] + Hexadecanoate (n-C16:0) [cytosol]. Hexadecanoate transport via proton symport, no gene assigned.
- H+ [extracellular space] + L-Histidine [extracellular space] <-> H+ [cytosol] + L-Histidine [cytosol]. L histidine reversible transport via proton symport, no gene assigned.
- ATP [cytosol] + H2O [cytosol] + L-Isoleucine [extracellular space] -> ADP [cytosol] + H+ [cytosol] + L-Isoleucine [cytosol] + Phosphate [cytosol]. L-isoleucine transport via ABC system, no gene assigned.
- H+ [extracellular space] + L-Leucine [extracellular space] <-> H+ [cytosol] + L-Leucine [cytosol]. L leucine reversible transport via proton symport, no gene assigned.
- L-Lysine [cytosol] + H+ [extracellular space] -> H+ [cytosol] + L-Lysine [extracellular space]. L lysine transport out via proton antiport reversible, encoded by WP_064463686.1.
- H+ [extracellular space] + L-Malate [extracellular space] <-> H+ [cytosol] + L-Malate [cytosol]. L malate reversible transport via proton symport, encoded by WP_077181511.1.
- H+ [extracellular space] + D-Mannose 1-phosphate [extracellular space] <-> H+ [cytosol] + D-Mannose 1-phosphate [cytosol]. MAN1P transport inout via proton symport, no gene assigned.
- Magnesium [extracellular space] -> Magnesium [cytosol]. Magnesium transport in/out via permease (no H+), encoded by WP_064464041.1.
- H+ [extracellular space] + Mn2+ [extracellular space] -> H+ [cytosol] + Mn2+ [cytosol]. Manganese transport in via proton symport, no gene assigned.
- Sodium [cytosol] + 2 H+ [extracellular space] -> 2 H+ [cytosol] + Sodium [extracellular space]. Sodium proton antiporter (H:NA is 2), encoded by WP_077181684.1.
- Nitrite [cytosol] + Nitrate [extracellular space] -> Nitrate [cytosol] + Nitrite [extracellular space]. Nitrate transport in via nitrite antiport, no gene assigned.
- H+ [periplasm] + Undecaprenyl diphosphate galactose-rhamnose-mannose-abequose-acetyl [cytosol] -> H+ [cytosol] + Undecaprenyl diphosphate galactose-rhamnose-mannose-abequose-acetyl [periplasm]. O-antigen unit (O5) translocase, no gene assigned.
- Undecaprenyl diphosphate galactose-rhamnose-mannose-abequose-acetyl [periplasm] -> Undecaprenyl diphosphate galactose-rhamnose-mannose-abequose-acetyl [extracellular space]. O-antigen unit (O5) translocase, no gene assigned.
- H+ [periplasm] + Octadecanoate (n-C18:0) [periplasm] -> H+ [cytosol] + Octadecanoate (n-C18:0) [cytosol]. Octadecanoate transport via proton symport, encoded by WP_064464633.1.
- H+ [periplasm] + Octadecenoate (n-C18:1) [periplasm] -> H+ [cytosol] + Octadecenoate (n-C18:1) [cytosol]. Octadecenoate transport via proton symport, encoded by WP_064464633.1.
- H+ [extracellular space] + L-Phenylalanine [extracellular space] <-> H+ [cytosol] + L-Phenylalanine [cytosol]. L phenylalanine reversible transport via proton symport, no gene assigned.
- H+ [extracellular space] + Riboflavin [extracellular space] -> H+ [cytosol] + Riboflavin [cytosol]. Riboflavin transport in via proton symport, no gene assigned.
- H+ [extracellular space] + Shikimate [extracellular space] <-> H+ [cytosol] + Shikimate [cytosol]. SKMt2, encoded by WP_064463436.1.
- ATP [cytosol] + H2O [cytosol] + Spermidine [extracellular space] -> ADP [cytosol] + H+ [cytosol] + Phosphate [cytosol] + Spermidine [cytosol]. Spermidine transport via ABC system (EC 3.6.3.31), no gene assigned.
- Sulfur [extracellular space] <-> Sulfur [cytosol]. Sulfur diffusion, spontaneous (no gene).
- H+ [extracellular space] + Thymine [extracellular space] <-> H+ [cytosol] + Thymine [cytosol]. Thymine transport inout via proton symport, no gene assigned.
- H+ [extracellular space] + L-Threonine [extracellular space] <-> H+ [cytosol] + L-Threonine [cytosol]. L threonine reversible transport via proton symport, no gene assigned.
- H+ [extracellular space] + L-Tryptophan [extracellular space] <-> H+ [cytosol] + L-Tryptophan [cytosol]. L tryptophan reversible transport via proton symport, no gene assigned.
- H+ [periplasm] + Tetradecanoate (n-C14:0) [periplasm] -> H+ [cytosol] + Tetradecanoate (n-C14:0) [cytosol]. Tetradecanoate transport via proton symport, no gene assigned.
- H+ [extracellular space] + L-Tyrosine [extracellular space] <-> H+ [cytosol] + L-Tyrosine [cytosol]. L tyrosine reversible transport via proton symport, no gene assigned.
- H+ [extracellular space] + UMP [extracellular space] <-> H+ [cytosol] + UMP [cytosol]. UMP transport in via proton symport, no gene assigned.
- H+ [extracellular space] + L-Valine [extracellular space] <-> H+ [cytosol] + L-Valine [cytosol]. L valine reversible transport via proton symport, no gene assigned.